1262924.0 (lanl/friendlyNets): genome-scale metabolic model of Prevotella sp. CAG:279
File 1262924.0.xml in the GitHub repository lanl/friendlyNets.

The model has 964 reactions, 942 metabolites and 497 genes. Metabolites by compartment: cytosol 880, extracellular space 62.
The model file names no subsystems; reactions are grouped by the subsystem or pathway that their identifiers have in BiGG, VMH, KEGG or MetaCyc, so a group may be only a fragment of its pathway.

Subsystems (reactions, genes):
- Reactions with no subsystem: 254, 152
- Transport: 73, 46
- Exchange and demand reactions: 65, 0
- Purine metabolism: 64, 37
- Pyrimidine metabolism: 57, 29
- Fatty acid biosynthesis: 32, 9
- Lipopolysaccharide biosynthesis: 18, 13
- Glycine, serine and threonine metabolism: 17, 17
- Cysteine and methionine metabolism: 15, 10
- Arginine and proline metabolism: 15, 11
- Terpenoid backbone biosynthesis: 15, 7
- Porphyrin and chlorophyll metabolism: 15, 4
- Alanine, aspartate and glutamate metabolism: 14, 20
- Amino sugar and nucleotide sugar metabolism: 14, 11
- Nicotinate and nicotinamide metabolism: 13, 10
- Folate biosynthesis: 12, 9
- Glycolysis / Gluconeogenesis: 12, 14
- Pantothenate and CoA biosynthesis: 12, 7
- Valine, leucine and isoleucine biosynthesis: 12, 9
- Ubiquinone and other terpenoid-quinone biosynthesis: 12, 9
- Phenylalanine, tyrosine and tryptophan biosynthesis: 11, 8
- Histidine metabolism: 10, 9
- Riboflavin metabolism: 10, 6
- Pentose phosphate pathway: 10, 7
- biotin biosynthesis I: 9, 5
- Thiamine metabolism: 8, 7
- One carbon pool by folate: 8, 6
- Fatty Acid Degradation: 8, 1
- Starch and sucrose metabolism: 7, 8
- Peptidoglycan biosynthesis: 6, 5
- Fructose and mannose metabolism: 6, 8
- Streptomycin biosynthesis: 6, 7
- Biotin metabolism: 6, 1
- Vitamin B6 metabolism: 5, 5
- Lysine biosynthesis: 5, 5
- Glycerophospholipid metabolism: 5, 4
- Valine, leucine and isoleucine degradation: 5, 4
- superpathway of chorismate metabolism: 4, 3
- Methane metabolism: 4, 3
- Citrate cycle (TCA cycle): 4, 9
- Pyruvate metabolism: 4, 3
- Pentose and glucuronate interconversions: 3, 2
- Propanoate metabolism: 3, 3
- D-Glutamine and D-glutamate metabolism: 3, 3
- ubiquinol-8 biosynthesis (eukaryotic): 3, 0
- superpathway of branched chain amino acid biosynthesis: 3, 0
- L-methionine biosynthesis I: 3, 0
- glycerol-3-phosphate to cytochrome bo oxidase electron transfer: 2, 3
- Taurine and hypotaurine metabolism: 2, 2
- Inositol phosphate metabolism: 2, 1
- Carbon fixation in photosynthetic organisms: 2, 2
- Galactose metabolism: 2, 2
- Lipoic acid metabolism: 2, 1
- Glutathione metabolism: 2, 2
- ATP biosynthesis: 2, 7
- Tyrosine metabolism: 2, 1
- D-Alanine metabolism: 2, 2
- aerobic respiration I (cytochrome c): 2, 4
- beta-Alanine metabolism: 2, 2
- long-chain fatty acid activation: 2, 1
- Lipid A-core biosynthesis (E. coli K-12): 2, 0
- superpathway of fatty acid biosynthesis II (plant): 2, 0
- S-adenosyl-L-methionine cycle I: 1, 1
- superpathway of (Kdo)2-lipid A biosynthesis: 1, 1
- 1,3-propanediol biosynthesis (engineered): 1, 1
- superoxide radicals degradation: 1, 1
- rubber biosynthesis: 1, 1
- Butanoate metabolism: 1, 1
- vancomycin resistance I: 1, 1
- Sulfur metabolism: 1, 3
- enterobacterial common antigen biosynthesis: 1, 1
- Glyoxylate and dicarboxylate metabolism: 1, 1
- Benzoate degradation: 1, 1
- Aminobenzoate degradation: 1, 2
- 9-decynoate biosynthesis: 1, 1
- muropeptide degradation: 1, 1
- sedoheptulose bisphosphate bypass: 1, 1
- superpathway of purine nucleotides de novo biosynthesis II: 1, 1
- Phenylalanine metabolism: 1, 3
- Sphingolipid metabolism: 1, 1
- thiamine diphosphate biosynthesis I (E. coli): 1, 1
- molybdenum cofactor biosynthesis: 1, 1
- thiazole biosynthesis II (aerobic bacteria): 1, 1
- thiazole biosynthesis I (facultative anaerobic bacteria): 1, 1
- pyruvate fermentation to acetate and lactate I: 1, 1
- methylerythritol phosphate pathway I: 1, 1
- glycogen degradation I: 1, 1
- Nitrogen metabolism: 1, 0
- Lysine degradation: 1, 0
- Tryptophan metabolism: 1, 0
- L-lysine degradation VII: 1, 0
- Glycerolipid metabolism: 1, 0
- pyridoxal 5'-phosphate biosynthesis II: 1, 0
- fatty acid elongation -- saturated: 1, 0
- mixed acid fermentation: 1, 0
- L-cysteine degradation II: 1, 0

Biomass reaction biomass: 0.00280616 Heme + 0.00280616 Siroheme + 0.0311453 Phosphatidylglycerol dioctadecanoyl + 0.00280616 Mn2+ + 0.00280616 Pyridoxal phosphate + 0.00280616 Co2+ + 0.0250106 core oligosaccharide lipid A + 0.00280616 Ca2+ + 0.0311453 Stearoylcardiolipin (B. subtilis) + 0.0472019 L-Tryptophan + 0.00280616 Calomide + 0.00280616 Tetrahydrofolate + 0.00280616 Ubiquinone-8 + 0.00280616 Fe2+ + 0.0250106 Peptidoglycan polymer (n subunits) + 0.00280616 Menaquinone 8 + 0.00280616 Riboflavin + 0.00280616 NAD + 40.1102 ATP + 0.219088 L-Glutamate + 0.0908319 UTP + 0.00280616 FMN + 0.00280616 Spermidine + 0.00280616 CoA + 0.0311453 phosphatidylethanolamine dioctadecanoyl + 0.00280616 Sulfate + 0.427934 L-Alanine + DNA replication + 0.00280616 Zn2+ + 0.211073 L-Threonine + 0.00280616 10-Formyltetrahydrofolate + 0.00280616 BIOT + 0.00280616 ACP + 0.246697 L-Arginine + 0.00280616 S-Adenosyl-L-methionine + 0.0157642 TTP + Protein biosynthesis + 0.135407 GTP + 0.375389 L-Leucine + 0.00280616 GSH + 0.00280616 Cu2+ + 0.200831 L-Aspartate + 0.184355 L-Proline + 0.0841036 CTP + 0.00280616 2-Demethylmenaquinone 8 + 0.241799 L-Isoleucine + 0.219088 L-Glutamine + 0.00280616 NADP + 0.00280616 5-Methyltetrahydrofolate + 0.50987 Glycine + 0.154519 L-Phenylalanine + RNA transcription + 0.00280616 Putrescine + 0.0162769 dCTP + 0.200831 L-Asparagine + 0.127801 L-Methionine + 0.00280616 UDP-N-acetylglucosamine + 0.0157642 dATP + 0.00280616 Cl- + 0.352233 L-Valine + 0.0250106 Bactoprenyl diphosphate + 0.120677 L-Tyrosine + 0.0162769 dGTP + 0.00280616 fe3 + 0.0761465 L-Cysteine + 0.00280616 TPP + 0.0792636 L-Histidine + 35.5403 H2O + 0.00280616 FAD + 0.179456 L-Serine + 0.00280616 K+ + 0.285438 L-Lysine + 0.00280616 Mg => 0.00280616 apo-ACP + Biomass + 0.00280616 Dimethylbenzimidazole + 40 ADP + 40 H+ + 0.4846 PPi + 39.9972 Phosphate + 0.0250106 Peptidoglycan polymer (n-1 subunits) + 0.00280616 Cobinamide